Citric acid cycle in Campylobacter coli 67 8
Subsystem of AGORA2 Campylobacter coli 67 8, a genome-scale metabolic model of Campylobacter coli 67 8, version 2.01. It holds 19 reactions and 20 genes.

1. succinate dehyrdogenase, EC 1.3.99.1
   FADH2 + Ubiquinone-8 ⇌ FAD + Ubiquinol-8  (cytosol)
   Genes: CCO7_RS04725 and CCO7_RS04730

2. Aconitase, EC 4.2.1.3
   Citrate ⇌ Isocitrate  (cytosol)

3. Isocitrate Dehydrogenase (NADP), EC 1.1.1.42
   Isocitrate + NADP+ → 2-Oxoglutarate + CO2 + NADPH  (cytosol)

4. 2-oxoglutarate synthase (rev), EC 1.2.7.3
   CO2 + Reduced ferredoxin + Succinyl-CoA ⇌ 2-Oxoglutarate + CoA + Oxidized ferredoxin + H+  (cytosol)
   Genes: CCO7_RS04035 or CCO7_RS04025 or CCO7_RS04030 or CCO7_RS04040

5. Citrate Lyase, EC 4.1.3.6
   Citrate → Acetate + Oxaloacetate  (cytosol)
   Genes: CCO7_RS03670

6. citrate synthase, EC 2.3.3.1, 2.3.3.16, 2.3.3.3
   Acetyl-CoA + H2O + Oxaloacetate → Citrate + CoA + H+  (cytosol)

7. Oxaloacetate synthase, reversible, EC 2.3.3.1, 2.3.3.3, 4.1.3.7
   Citrate + CoA + H+ ⇌ Acetyl-CoA + H2O + Oxaloacetate  (cytosol)
   Genes: CCO7_RS07340 or (WP_002812192.1 or CCO7_RS07535)

8. Malate Dehydrogenase, EC 1.1.1.299, 1.1.1.37
   L-malate + NAD+ ⇌ H+ + NADH + Oxaloacetate  (cytosol)
   Genes: (WP_002786005.1 or WP_002815253.1 or CCO7_RS04055) or (CCO7_RS04055 or WP_002786005.1 or WP_002815253.1)

9. phosphoenolpyruvate carboxykinase, EC 4.1.1.49
   ATP + Oxaloacetate ⇌ ADP + CO2 + Phosphoenolpyruvate  (cytosol)
   Genes: CCO7_RS05175

10. fumarate reductase, EC 1.3.99.1
   Fumarate + Menaquinol 8 → Menaquinone 8 + Succinate  (cytosol)
   Genes: CCO7_RS04730 or unknown genes and FOC43_RS05420 and unknown genes or (CCO7_RS04725 and CCO7_RS04730)

11. Malate dehydrogenase (menaquinone 8 as acceptor), EC 1.1.5.4
   L-malate + Menaquinone 8 → Menaquinol 8 + Oxaloacetate  (cytosol)
   Genes: WP_002812303.1 or CCO7_RS04810

12. succinate dehydrogenase, EC 1.3.5.2
   FAD + Succinate ⇌ FADH2 + Fumarate  (cytosol)
   Genes: (CCO7_RS04730 and unknown gene and CCO7_RS04725) or FOC43_RS05420

13. fumarate reductase, EC 1.3.99.1
   2-Demethylmenaquinol 8 + Fumarate → 2-Demethylmenaquinone 8 + Succinate  (cytosol)
   Genes: CCO7_RS04730 or unknown genes and FOC43_RS05420 and unknown genes or (CCO7_RS04730 and CCO7_RS04725)

14. succinate dehydrogenase (irreversible), EC 1.3.5.2
   Ubiquinone-8 + Succinate → Fumarate + Ubiquinol-8  (cytosol)
   Genes: CCO7_RS04730 or unknown genes and FOC43_RS05420) or (CCO7_RS04730 and CCO7_RS04725)

15. fumarate reductase, EC 1.3.99.1
   Fumarate + Ubiquinol-8 → Ubiquinone-8 + Succinate  (cytosol)

16. succinyl-CoA synthetase (ADP-forming), EC 6.2.1.5
   ATP + CoA + Succinate ⇌ ADP + phosphate + Succinyl-CoA  (cytosol)
   Genes: CCO7_RS04045 and CCO7_RS04050

17. Fumarase, EC 4.2.1.2
   Fumarate + H2O ⇌ L-malate  (cytosol)
   Genes: CCO7_RS02695

18. (S)-Malate:FAD oxidoreductase, irreversible
   FAD + L-malate → FADH2 + Oxaloacetate  (cytosol)
   Genes: WP_002812303.1 or CCO7_RS04810

19. Malate dehydrogenase (ubiquinone 8 as acceptor), EC 1.1.5.4
   L-malate + Ubiquinone-8 → Oxaloacetate + Ubiquinol-8  (cytosol)
   Genes: WP_002812303.1 or CCO7_RS04810

Genes: CCO7_RS03670, CCO7_RS04730, FOC43_RS05420, CCO7_RS04725, CCO7_RS02695, WP_002812303.1, CCO7_RS04810, WP_002786005.1, WP_002815253.1, CCO7_RS04055, CCO7_RS07340, WP_002812192.1, CCO7_RS07535, CCO7_RS04035, CCO7_RS04025, CCO7_RS04030, CCO7_RS04040, CCO7_RS05175, CCO7_RS04045, CCO7_RS04050